Path2Models BMID000000142430: Fructose and mannose metabolism
Organism: Helicobacter pylori OK310
10 reactions and 7 genes.
The model assigns no subsystems; reactions are grouped by the KEGG pathway of their KEGG reaction, so a group may be only a fragment of its pathway. Arrows are two-way because the pipeline did not curate directions.

reaction | equation | compartment | EC | gene rule | PMID
MNXR2184_i: D-fructose-1,6-bisphosphate D-glyceraldehyde-3-phosphate-lyase (glycerone-phosphate-forming) | D-fructofuranose 1,6-bisphosphate(4-) <-> D-glyceraldehyde 3-phosphate + glycerone phosphate | intracellular | 4.1.2.13 | HPOK310_0182 | -
MNXR5115_i: D-glyceraldehyde-3-phosphate aldose-ketose-isomerase | glycerone phosphate <-> D-glyceraldehyde 3-phosphate | intracellular | 5.3.1.1 | HPOK310_0199 | -
MNXR2185_i: D-Fructose 1-phosphate D-glyceraldehyde-3-phosphate-lyase | D-glyceraldehyde + glycerone phosphate <-> D-fructofuranose 1-phosphate(2-) | intracellular | 4.1.2.13 | HPOK310_0182 | -
MNXR2194_i: L-Fuculose-1-phosphate lactaldehyde-lyase | (S)-lactaldehyde + glycerone phosphate <-> L-fuculose 1-phosphate(2-) | intracellular | 4.1.2.17 | HPOK310_0123 | -
MNXR39683_i: D-Fructose-1,6-bisphosphate 1-phosphohydrolase | H2O + D-fructofuranose 1,6-bisphosphate(4-) <-> beta-D-fructofuranose 6-phosphate(2-) + phosphate | intracellular | 3.1.3.11 | HPOK310_1436 | -
MNXR39694_i: ATP:D-fructose-6-phosphate 1-phosphotransferase | H(+) + D-fructofuranose 1,6-bisphosphate(4-) + ADP <-> ATP + beta-D-fructofuranose 6-phosphate(2-) | intracellular | 2.7.1.11 | HPOK310_1436 | -
MNXR39690_i: diphosphate:D-fructose-6-phosphate 1-phosphotransferase | H(+) + D-fructofuranose 1,6-bisphosphate(4-) + phosphate <-> diphosphate(3-) + beta-D-fructofuranose 6-phosphate(2-) | intracellular | 2.7.1.90 | HPOK310_1436 | -
MNXR4351_i: D-mannose 6-phosphate 1,6-phosphomutase | alpha-D-mannose 1-phosphate(2-) <-> D-mannopyranose 6-phosphate(2-) | intracellular | 5.4.2.8 | HPOK310_1168 | -
MNXR2597_i: GDP-L-fucose:NADP+ 4-oxidoreductase (3,5-epimerizing) | H(+) + GDP-4-dehydro-6-deoxy-alpha-D-mannose(2-) + NADPH <-> GDP-beta-L-fucose(2-) + NADP(+) | intracellular | 1.1.1.271 | HPOK310_1233 | -
MNXR2783_i: GDP-mannose 4,6-hydro-lyase (GDP-4-dehydro-6-deoxy-D-mannose-forming) | H2O + GDP-4-dehydro-6-deoxy-alpha-D-mannose(2-) <-> GDP-alpha-D-mannose | intracellular | 4.2.1.47 | HPOK310_1234 | -